One subsystem of AGORA2 Bacteroides uniformis CL03T00C23, a genome-scale metabolic model of Bacteroides uniformis CL03T00C23, version 2.01: 4 reactions and 4 genes.

- ATP + Dimethylallyl diphosphate + proton <-> Isopentenyladenosine-5-triphosphate + Diphosphate in the cytosol. 2-Isopentenyl-diphosphate:ATP delta2-isopentenyltransferase, encoded by HMPREF1072_RS09100 or WP_005834717.1.
- O-Acetyl-L-serine + trans-Zeatin <-> Acetate + proton + Lupinate in the cytosol. O-Acetyl-L-serine acetate-lyase (adding N6-substituted adenine), encoded by WP_005836396.1.
- ADP + Dimethylallyl diphosphate + proton <-> Isopnetenyladenosine-5-diphosphate + Diphosphate in the cytosol. 2-Isopentenyl-diphosphate:ADP delta2-isopentenyltransferase, encoded by WP_005834717.1 or HMPREF1072_RS09100.
- 2-[(2R,5Z)-2-Carboxy-4-methylthiazol-5(2H)-ylidene]ethyl phosphate <-> 4-Methyl-5-[2-(phosphonooxy)ethyl]-1,3-thiazole-2-carboxylate in the cytosol. Thiazole tautomerase (TenI), encoded by 997889.3.3424_3.peg.

Subsystem: Zeatin biosynthesis